A KEGG organism pathway
Organism: Prochlorococcus marinus subsp. marinus CCMP1375 (Prokaryotes > Bacteria > Cyanobacteriota > Prochlorococcus)
Genes are placed on KEGG's reference pathway by orthology. The organism may not use every step.

Reactions:
L-Selenocysteine => L-Alanine + Hydrogen selenide. L-Selenocysteine + Reduced acceptor <=> Hydrogen selenide + L-Alanine + Acceptor (R03599, EC 4.4.1.16). Catalysed by cysteine desulfurase / selenocysteine lyase: csdB (Pro_0083).
Hydrogen selenide => Selenophosphoric acid. ATP + Hydrogen selenide + H2O <=> AMP + Selenophosphoric acid + Orthophosphate (R03595, EC 2.7.9.3). Catalysed by selenide, water dikinase: ndh (Pro_0333).
Selenate => Adenylyl selenate. ATP + Selenate <=> Diphosphate + Adenylyl selenate (R04929, EC 2.7.7.4). Catalysed by sulfate adenylyltransferase: MET3 (Pro_0256).
L-Selenocysteine => L-Selenocystathionine. O-Phosphorylhomoserine + L-Selenocysteine <=> L-Selenocystathionine + Orthophosphate (R04944, EC 2.5.1.48). Catalysed by cystathionine gamma-synthase: metC_metB (Pro_0404), metC_metB (Pro_0405).
Selenohomocysteine => L-Selenomethionine. Selenohomocysteine + 5-Methyltetrahydropteroyltri-L-glutamate <=> L-Selenomethionine + Tetrahydropteroyltri-L-glutamate (R09365, EC 2.1.1.13). Catalysed by 5-methyltetrahydrofolate--homocysteine methyltransferase: metH (Pro_0959).
L-Selenomethionine => Selenomethionyl-tRNA(Met). ATP + L-Selenomethionine + tRNA(Met) <=> AMP + Diphosphate + Selenomethionyl-tRNA(Met) (R04773, EC 6.1.1.10). Catalysed by methionyl-tRNA synthetase: metG (Pro_0970).
L-Selenocysteine => L-Selenocystathionine. O-Succinyl-L-homoserine + L-Selenocysteine <=> L-Selenocystathionine + Succinate (R04946, EC 2.5.1.48). Catalysed by cystathionine gamma-synthase: metC_metB.
Selenite => Hydrogen selenide. Hydrogen selenide + 3 NADP+ + 3 H2O <=> Selenite + 3 NADPH + 5 H+ (R03596, EC 1.8.1.9). Catalysed by thioredoxin reductase (NADPH): trxB (Pro_0239), trxB (Pro_1245).
Methylselenic acid => Methaneselenol. 2 NADPH + 2 H+ + Methylselenic acid <=> 2 NADP+ + 2 H2O + Methaneselenol (R09372, EC 1.8.1.9). Catalysed by thioredoxin reductase (NADPH): trxB.

The pathway described above: Selenocompound metabolism - Prochlorococcus marinus subsp. marinus CCMP1375
KEGG pathway pma00450
Class: Metabolism > Metabolism of other amino acids
